Vitamin B2 metabolism in Staphylococcus aureus CN79
Subsystem of AGORA2 Staphylococcus aureus CN79, a genome-scale metabolic model of Staphylococcus aureus CN79, version 2.01. It holds 14 reactions and 13 genes.

- D-ribulose 5-phosphate(2-) → 3,4-dihydroxy-2-butanone 4-phosphate + Formate + H+ in the cytosol. 3,4-Dihydroxy-2-butanone-4-phosphate synthase (EC 4.1.99.12), encoded by 1242970.3.1708_6.peg.
- 4-(1-D-Ribitylamino)-5-aminouracil + 3,4-dihydroxy-2-butanone 4-phosphate → 6,7-Dimethyl-8-(1-D-ribityl)lumazine + 2 H2O + phosphate in the cytosol. riboflavin synthase (EC 2.5.1.9), encoded by 1242970.3.1707_8.peg.
- 2 6,7-Dimethyl-8-(1-D-ribityl)lumazine → 4-(1-D-Ribitylamino)-5-aminouracil + Riboflavin in the cytosol. riboflavin synthase (EC 2.5.1.9), encoded by 1242970.3.1709_10.peg.
- ATP + Riboflavin → ADP + FMN + H+ in the cytosol. Riboflavin Kinase (EC 2.7.1.26), encoded by 1242970.3.1209_17_19.peg.
- ATP + FMN + H+ → FAD + Diphosphate in the cytosol. FMN Adenylyltransferase (EC 2.7.7.2), encoded by 1242970.3.1209_17_19.peg.
- FMN + H+ + NADH → Reduced FMN + NAD+ in the cytosol. FMN reductase (EC 1.5.1.29), encoded by CN79_RS05810.
- 2,5-Diamino-6-(ribosylamino)-4-(3H)-pyrimidinone 5-phosphate + H2O + H+ → 5-Amino-6-(5-phosphoribosylamino)uracil + Ammonium in the cytosol. diaminohydroxyphosphoribosylaminopryrimidine deaminase (25drapp) (EC 3.5.4.26), encoded by 1242970.3.1710_2_5.peg.
- 5-Amino-6-(5-phosphoribosylamino)uracil + H+ + NADPH → 5-Amino-6-(5-phosphoribitylamino)uracil + NADP+ in the cytosol. 5-amino-6-(5-phosphoribosylamino)uracil reductase (EC 1.1.1.193), encoded by 1242970.3.1710_2_5.peg.
- 5-Amino-6-(5-phosphoribitylamino)uracil + H2O → 4-(1-D-Ribitylamino)-5-aminouracil + phosphate in the cytosol. pyrimidine phosphatase (EC 3.1.3.-), encoded by 1242970.3.903.peg.
- 4 Fe2+ + 4 H+ + O2 → 4 Fe3+ + 2 H2O in the cytosol. Ferroxidase (EC 1.16.3.1), encoded by CN79_RS14755.
- GTP + 3 H2O → 2,5-Diamino-6-hydroxy-4-(5-phosphoribosylamino)-pyrimidine + Formate + 2 H+ + Diphosphate in the cytosol. GTP cyclohydrolase II (EC 3.5.4.25), encoded by 1242970.3.1708_6.peg.
- 2,5-Diamino-6-hydroxy-4-(5-phosphoribosylamino)-pyrimidine + H2O + H+ → 5-Amino-6-(5-phosphoribosylamino)uracil + Ammonium in the cytosol. diaminohydroxyphosphoribosylaminopyrimidine deaminase (EC 3.5.4.26), encoded by CN79_RS12605 and CN79_RS12605.
- ATP + GTP → AMP + Guanosine 3-diphosphate 5-triphosphate + H+ in the cytosol. GTP diphosphokinase (EC 2.7.6.5), encoded by CN79_RS11965 or (CN79_RS08845 or CN79_RS16220).
- H2O + NMN → phosphate + N-Ribosylnicotinamide in the cytosol. 5-Nucleotidase (dTMP) (EC 3.1.3.35, 3.1.3.5, 3.1.3.89), encoded by CN79_RS17540.

Genes: 1242970.3.1710_2_5.peg, 1242970.3.1708_6.peg, CN79_RS12605, CN79_RS14755, 1242970.3.1209_17_19.peg, CN79_RS05810, CN79_RS11965, CN79_RS08845, CN79_RS16220, CN79_RS17540, 1242970.3.903.peg, 1242970.3.1707_8.peg, 1242970.3.1709_10.peg